Cardiolipin Biosynthesis CL(i-13:0/a-25:0/i-18:0/i-24:0) (SMP0056793, PW057712)

Organism: Homo sapiens
Category: Metabolite Pathway / Disease

Description:
Cardiolipin (CL) is an important component of the inner mitochondrial membrane where it constitutes about 20% of the total lipid composition. It is essential for the optimal function of numerous enzymes that are involved in mitochondrial energy metabolism. (Wikipedia) Cardiolipin biosynthesis occurs mainly in the mitochondria, but there also exists an alternative synthesis route for CDP-diacylglycerol that takes place in the endoplasmic reticulum. This second route may supplement this pathway. All membrane-localized enzymes are coloured dark green in the image. First, dihydroxyacetone phosphate (or glycerone phosphate) from glycolysis is used by the cytosolic enzyme glycerol-3-phosphate dehydrogenase [NAD(+)] to synthesize sn-glycerol 3-phosphate. Second, the mitochondrial outer membrane enzyme glycerol-3-phosphate acyltransferase esterifies an acyl-group to the sn-1 position of sn-glycerol 3-phosphate to form 1-acyl-sn-glycerol 3-phosphate (lysophosphatidic acid or LPA). Third, the enzyme 1-acyl-sn-glycerol-3-phosphate acyltransferase converts LPA into phosphatidic acid (PA or 1,2-diacyl-sn-glycerol 3-phosphate) by esterifying an acyl-group to the sn-2 position of the glycerol backbone. PA is then transferred to the inner mitochondrial membrane to continue cardiolipin synthesis. Fourth, magnesium-dependent phosphatidate cytidylyltransferase catalyzes the conversion of PA into CDP-diacylglycerol. Fifth, CDP-diacylglycerol--glycerol-3-phosphate 3-phosphatidyltransferase synthesizes phosphatidylglycerophosphate (PGP). Sixth, phosphatidylglycerophosphatase and protein-tyrosine phosphatase dephosphorylates PGP to form phosphatidylglycerol (PG). Last, cardiolipin synthase catalyzes the synthesis of cardiolipin by transferring a phosphatidyl group from a second CDP-diacylglycerol to PG. It requires a divalent metal cation cofactor. Newly synthesized cardiolipins undergo remodeling, a process carried out by the enzyme tafazzin. A mutated tafazzin gene disrupts this post-synthetic remodeling and causes Barth syndrome (BTHS), an X-linked human disease (PMID: 16973164). BTHS patients seem to lack acyl specificity and consequently, many potential cardiolipin species can exist (PMID: 16226238).

Proteins:
Phosphatidate cytidylyltransferase 2 (CDS2, O95674); Cardiolipin synthase (CRLS1, Q9UJA2); CDP-diacylglycerol--glycerol-3-phosphate 3-phosphatidyltransferase, mitochondrial (PGS1, Q32NB8); Glycerol-3-phosphate acyltransferase 1, mitochondrial (GPAM, Q9HCL2); Glycerol-3-phosphate dehydrogenase [NAD(+)], cytoplasmic (GPD1, P21695); Phosphatidylglycerophosphatase and protein-tyrosine phosphatase 1 (PTPMT1, Q8WUK0); 1-acyl-sn-glycerol-3-phosphate acyltransferase epsilon (AGPAT5, Q9NUQ2)

Metabolites:
Anteisopentacosanoyl-CoA; CDP-DG(i-13:0/a-25:0); CDP-DG(i-18:0/i-24:0); CL(i-13:0/a-25:0/i-18:0/i-24:0); Coenzyme A; Cytidine monophosphate; Cytidine triphosphate; Dihydroxyacetone phosphate; Glycerol 3-phosphate; Hydrogen Ion; Isotridecanoyl-CoA; LPA(i-13:0/0:0); NAD; NADH; PA(i-13:0/a-25:0); PG(i-13:0/a-25:0); PGP(i-13:0/a-25:0); Phosphate; Pyrophosphate; Water

Reactions:
1. NADH + Dihydroxyacetone phosphate + Hydrogen Ion => NAD + Glycerol 3-phosphate; enzyme: Glycerol-3-phosphate dehydrogenase [NAD(+)], cytoplasmic (GPD1)
2. Isotridecanoyl-CoA + Glycerol 3-phosphate => Coenzyme A + LPA(i-13:0/0:0); enzyme: Glycerol-3-phosphate acyltransferase 1, mitochondrial (GPAM)
3. LPA(i-13:0/0:0) + Anteisopentacosanoyl-CoA => Coenzyme A + PA(i-13:0/a-25:0); enzyme: 1-acyl-sn-glycerol-3-phosphate acyltransferase epsilon (AGPAT5)
4. Cytidine triphosphate + PA(i-13:0/a-25:0) => CDP-DG(i-13:0/a-25:0) + Pyrophosphate; enzyme: Phosphatidate cytidylyltransferase 2 (CDS2); EC 2.7.7.41
5. CDP-DG(i-13:0/a-25:0) + Glycerol 3-phosphate => Cytidine monophosphate + PGP(i-13:0/a-25:0); enzyme: CDP-diacylglycerol--glycerol-3-phosphate 3-phosphatidyltransferase, mitochondrial (PGS1); EC 2.7.8.5
6. Water + PGP(i-13:0/a-25:0) => PG(i-13:0/a-25:0) + Phosphate; enzyme: Phosphatidylglycerophosphatase and protein-tyrosine phosphatase 1 (PTPMT1)
7. CDP-DG(i-18:0/i-24:0) + PG(i-13:0/a-25:0) => Cytidine monophosphate + CL(i-13:0/a-25:0/i-18:0/i-24:0); enzyme: Cardiolipin synthase (CRLS1)

Linked pathways:
Glycolysis via Dihydroxyacetone phosphate

References:
PMID 16678169, PMID 21173190, PMID 22409430, PMID 18238778, PMID 16460752, PMID 24549054, PMID 7772607, PMID 14702039, PMID 17974005